Cardiolipin Biosynthesis CL(16:0/18:1(9Z)/16:0/18:1(9Z)) (SMP0068654, PW069667)

Organism: Mus musculus
Category: Metabolite Pathway / Metabolic
Propagated by homology from SMP0027205

Description
Cardiolipin (CL) is an important component of the inner mitochondrial membrane where it constitutes about 20% of the total lipid composition. It is essential for the optimal function of numerous enzymes that are involved in mitochondrial energy metabolism (Wikipedia). Cardiolipin biosynthesis occurs mainly in the mitochondria, but there also exists an alternative synthesis route for CDP-diacylglycerol that takes place in the endoplasmic reticulum. This second route may supplement this pathway. All membrane-localized enzymes are coloured dark green in the image. First, dihydroxyacetone phosphate (or glycerone phosphate) from glycolysis is used by the cytosolic enzyme glycerol-3-phosphate dehydrogenase [NAD(+)] to synthesize sn-glycerol 3-phosphate. Second, the mitochondrial outer membrane enzyme glycerol-3-phosphate acyltransferase esterifies an acyl-group to the sn-1 position of sn-glycerol 3-phosphate to form 1-acyl-sn-glycerol 3-phosphate (lysophosphatidic acid or LPA). Third, the enzyme 1-acyl-sn-glycerol-3-phosphate acyltransferase converts LPA into phosphatidic acid (PA or 1,2-diacyl-sn-glycerol 3-phosphate) by esterifying an acyl-group to the sn-2 position of the glycerol backbone. PA is then transferred to the inner mitochondrial membrane to continue cardiolipin synthesis. Fourth, magnesium-dependent phosphatidate cytidylyltransferase catalyzes the conversion of PA into CDP-diacylglycerol. Fifth, CDP-diacylglycerol--glycerol-3-phosphate 3-phosphatidyltransferase synthesizes phosphatidylglycerophosphate (PGP). Sixth, phosphatidylglycerophosphatase and protein-tyrosine phosphatase dephosphorylates PGP to form phosphatidylglycerol (PG). Last, cardiolipin synthase catalyzes the synthesis of cardiolipin by transferring a phosphatidyl group from a second CDP-diacylglycerol to PG. It requires a divalent metal cation cofactor.

Steps
1. NADH + Dihydroxyacetone phosphate + Hydrogen Ion => NAD + Glycerol 3-phosphate; catalyst: Glycerol-3-phosphate dehydrogenase [NAD(+)], cytoplasmic (Gpd1)
2. Palmityl-CoA + Glycerol 3-phosphate => Coenzyme A + LPA(16:0/0:0); catalyst: Glycerol-3-phosphate acyltransferase 1, mitochondrial (Gpam)
3. Oleoyl-CoA + LPA(16:0/0:0) => Coenzyme A + PA(16:0/18:1(9Z)); catalyst: 1-acyl-sn-glycerol-3-phosphate acyltransferase epsilon (Agpat5)
4. Transport: PA(16:0/18:1(9Z)) [Mitochondrial Outer Membrane] => PA(16:0/18:1(9Z)) [Mitochondrial Inner Membrane]
5. PA(16:0/18:1(9Z)) + Cytidine triphosphate => CDP-DG(16:0/18:1(9Z)) + Pyrophosphate; catalyst: Phosphatidate cytidylyltransferase 2 (Cds2); EC 2.7.7.41
6. CDP-DG(16:0/18:1(9Z)) + Glycerol 3-phosphate => Cytidine monophosphate + PGP(16:0/18:1(9Z)); catalyst: CDP-diacylglycerol--glycerol-3-phosphate 3-phosphatidyltransferase, mitochondrial (Pgs1); EC 2.7.8.5
7. Water + PGP(16:0/18:1(9Z)) => PG(16:0/18:1(9Z)) + Phosphate; catalyst: Phosphatidylglycerophosphatase and protein-tyrosine phosphatase 1 (Ptpmt1)
8. CDP-DG(16:0/18:1(9Z)) + PG(16:0/18:1(9Z)) => Cytidine monophosphate + CL(16:0/18:1(9Z)/16:0/18:1(9Z)); catalyst: Cardiolipin synthase (CMP-forming) (Crls1)

Linked pathways
Glycolysis via Dihydroxyacetone phosphate

Proteins
Glycerol-3-phosphate acyltransferase 1, mitochondrial (Gpam, Q61586); Phosphatidylglycerophosphatase and protein-tyrosine phosphatase 1 (Ptpmt1, Q66GT5); CDP-diacylglycerol--glycerol-3-phosphate 3-phosphatidyltransferase, mitochondrial (Pgs1, Q8BHF7); Phosphatidate cytidylyltransferase 2 (Cds2, Q99L43); 1-acyl-sn-glycerol-3-phosphate acyltransferase epsilon (Agpat5, Q9D1E8); Cardiolipin synthase (CMP-forming) (Crls1, Q80ZM8); Glycerol-3-phosphate dehydrogenase [NAD(+)], cytoplasmic (Gpd1, P13707)

Metabolites
CDP-DG(16:0/18:1(9Z)); CL(16:0/18:1(9Z)/16:0/18:1(9Z)); Coenzyme A; Cytidine monophosphate; Cytidine triphosphate; Dihydroxyacetone phosphate; Glycerol 3-phosphate; Hydrogen Ion; LPA(16:0/0:0); NAD; NADH; Oleoyl-CoA; PA(16:0/18:1(9Z)); PG(16:0/18:1(9Z)); PGP(16:0/18:1(9Z)); Palmityl-CoA; Phosphate; Pyrophosphate; Water

References
PMID 22409430